L-serine degradation in an organism or community that the file does not name
Subsystem of Leptolyngbya_sp.O-77 (paromita98/RECONSTRUCTION-OF-GENOME-SCALE-METABOLIC-MODEL), a genome-scale metabolic model of an organism or community that the file does not name. It holds 3 reactions and 1 gene.

reaction | equation | compartment | EC | gene rule | PMID
rxn00165_c0: L-serine ammonia-lyase | L-Serine => Pyruvate + NH3 | cytosol | 4.3.1.19, 4.2.1.16 | NZ_AP017367_1_126402_125455 | -
rxn00426_c0: L-Serine hydro-lyase (deaminating) | L-Serine <=> H2O + Dehydroalanine | cytosol | 4.3.1.17, 4.2.1.13 | NZ_AP017367_1_126402_125455 | -
rxn14245_c0: 2-Aminoacrylate aminohydrolase | H2O + Dehydroalanine => Pyruvate + NH3 | cytosol | 4.3.1.17, 4.2.1.13 | NZ_AP017367_1_126402_125455 | -